Glycerophospholipid metabolism in Alistipes shahii WAL 8301
Subsystem of Alistipes shahii WAL 8301 (Venkateshwaran-32/microbiome_butyrate_production_research-), a genome-scale metabolic model of Alistipes shahii WAL 8301. It holds 105 reactions and 22 genes.

1. S-adenosylhomocysteine nucleosidase (AHCYSNS), EC 3.2.2.9
   S-Adenosyl-L-homocysteine + H2O -> Adenine + S-Ribosyl-L-homocysteine  (cytoplasm)

2. 14-methyl-hexa-decanoyl-ACP[acyl-carrier-protein] transferase (AIHPDCOATA), EC 2.3.1.180
   14-methyl-hexa-decanoyl-ACP + CoA <-> acyl carrier protein + fa12coa,Anteiso-C17:0 CoA Anteisoheptadecanoyl-CoA  (cytoplasm)
   Genes: g.3099.peg.1219

3. 2-methylbutanoyl-CoA[acyl-carrier-protein] transferase (2MBCOATA), EC 2.3.1.180
   2-methylbutanoyl-CoA(4-) + acyl carrier protein <-> 2-methylbutanoyl-ACP,2-methylbutyryl-ACP + CoA  (cytoplasm)
   Genes: g.3099.peg.1219

4. 12-methyl-tetra-decanoyl-ACP[acyl-carrier-protein] transferase (AIPDCOATA), EC 2.3.1.180
   12-methyl-tetra-decanoyl-ACP + CoA <-> acyl carrier protein + fa4coa,Anteiso-C15:0 CoA Anteisopentadecanoyl-CoA  (cytoplasm)
   Genes: g.3099.peg.1219

5. 2-methylpropionyl-CoA[acyl-carrier-protein] transferase (IBCOATA), EC 2.3.1.180
   acyl carrier protein + isobutyryl-CoA(4-) <-> 2-methylpropionyl-ACP,isobutyryl-ACP + CoA  (cytoplasm)
   Genes: g.3099.peg.1219

6. 14-methyl-pentadecanoyl-ACP[acyl-carrier-protein] transferase (IHDCOATA), EC 2.3.1.180
   14-methyl-pentadecanoyl-ACP + CoA <-> acyl carrier protein + fa6coa,Iso-C16:0 CoA Isohexadecanoyl-CoA  (cytoplasm)
   Genes: g.3099.peg.1219

7. 15-methyl-hexa-decanoyl-ACP[acyl-carrier-protein] transferase (IHPDCOATA), EC 2.3.1.180
   15-methyl-hexa-decanoyl-ACP + CoA <-> acyl carrier protein + fa11coa, Iso-C17:0 CoA Isoheptadecanoyl-CoA  (cytoplasm)
   Genes: g.3099.peg.1219

8. 13-methyl-tetra-decanoyl-ACP[acyl-carrier-protein] transferase (IPDCOATA), EC 2.3.1.180
   13-methyl-tetra-decanoyl-ACP + CoA <-> acyl carrier protein + fa3coa,Iso-C15:0 CoA Isopentadecanoyl-CoA  (cytoplasm)
   Genes: g.3099.peg.1219

9. 12-methyl-tridecanoyl-ACP[acyl-carrier-protein] transferase (ITDCOATA), EC 2.3.1.180
   12-methyl-tridecanoyl-ACP + CoA <-> acyl carrier protein + fa1coa,Iso-C14:0 CoA Isotetradecanoyl-CoA  (cytoplasm)
   Genes: g.3099.peg.1219

10. 3-methylbutanoyl-CoA[acyl-carrier-protein] transferase (IVCOATA), EC 2.3.1.180
   acyl carrier protein + Isovaleryl-CoA <-> 3-methylbutanoyl-ACP,isovaleryl-ACP + CoA  (cytoplasm)
   Genes: g.3099.peg.1219

11. hexadecanoyl-ACP[acyl-carrier-protein] transferase (PMTCOATA), EC 2.3.1.180
   CoA + Palmitoyl-ACP (n-C16:0ACP) <-> acyl carrier protein + Palmitoyl-CoA (n-C16:0CoA)  (cytoplasm)
   Genes: g.3099.peg.1219

12. stearyl-ACP[acyl-carrier-protein] transferase (STCOATA), EC 2.3.1.180
   CoA + Octadecanoyl-ACP (n-C18:0ACP) <-> acyl carrier protein + Stearoyl-CoA (n-C18:0CoA)  (cytoplasm)
   Genes: g.3099.peg.1219

13. tetradecanoyl-ACP[acyl-carrier-protein] transferase (TDCOATA), EC 2.3.1.180
   CoA + Myristoyl-ACP (n-C14:0ACP) <-> acyl carrier protein + Tetradecanoyl-CoA (n-C14:0CoA)  (cytoplasm)
   Genes: g.3099.peg.1219

14. myristoyl-1-acylglycerol-3-phosphate O-acyltransferase (ACOAAGPAT140), EC 2.3.1.51
   1-tetradecanoyl-sn-glycerol 3-phosphate + Tetradecanoyl-CoA (n-C14:0CoA) -> CoA + 1,2-ditetradecanoyl-sn-glycerol 3-phosphate  (cytoplasm)
   Genes: g.3099.peg.765

15. CDP-diacylglycerol synthetase (n-C14:0) (DASYN140), EC 2.7.7.41
   CTP + H+ + 1,2-ditetradecanoyl-sn-glycerol 3-phosphate -> CDP-1,2-ditetradecanoylglycerol + Diphosphate  (cytoplasm)
   Genes: g.3099.peg.656

16. Phosphatidylserine syntase (n-C14:0) (PSSA140), EC 2.7.8.8
   CDP-1,2-ditetradecanoylglycerol + L-serine -> CMP + H+ + phosphatidylserine (ditetradecanoyl, n-C14:0)  (cytoplasm)
   Genes: g.3099.peg.170

17. Phosphatidylserine decarboxylase (n-C14:0) (PSD140), EC 4.1.1.65
   H+ + phosphatidylserine (ditetradecanoyl, n-C14:0) -> CO2 + phosphatidylethanolamine (ditetradecanoyl, n-C14:0)  (cytoplasm)
   Genes: g.3099.peg.551

18. stearoyl-1-acylglycerol-3-phosphate O-acyltransferase (ACOAAGPAT180), EC 2.3.1.51
   1-octadecanoyl-sn-glycerol 3-phosphate + Stearoyl-CoA (n-C18:0CoA) -> CoA + 1,2-dioctadecanoyl-sn-glycerol 3-phosphate  (cytoplasm)
   Genes: g.3099.peg.765

19. CDP-diacylglycerol synthetase (n-C18:0) (DASYN180), EC 2.7.7.41
   CTP + H+ + 1,2-dioctadecanoyl-sn-glycerol 3-phosphate -> CDP-1,2-dioctadecanoylglycerol + Diphosphate  (cytoplasm)
   Genes: g.3099.peg.656

20. Phosphatidylglycerol synthase (n-C18:0) (PGSA180), EC 2.7.8.5
   CDP-1,2-dioctadecanoylglycerol + Glycerol 3-phosphate -> CMP + H+ + Phosphatidylglycerophosphate (dioctadecanoyl, n-C18:0)  (cytoplasm)
   Genes: unknown gene

21. phosphatidylglycerol phosphate phosphatase (n-C18:0) (PGPP180), EC 3.1.3.27
   H2O + Phosphatidylglycerophosphate (dioctadecanoyl, n-C18:0) -> Phosphatidylglycerol (dioctadecanoyl, n-C18:0) + phosphate  (cytoplasm)
   Genes: unknown gene

22. stearoyl-cardiolipin synthase (CLPNS180), EC 2.7.8.-
   2 Phosphatidylglycerol (dioctadecanoyl, n-C18:0) <-> cardiolipin (tetraoctadecanoyl, n-C18:0) + Glycerol  (cytoplasm)
   Genes: g.3099.peg.1692 or g.3099.peg.3036

23. myristoyl-cardiolipin synthase (CLPNS140), EC 2.7.8.-
   2 Phosphatidylglycerol (ditetradecanoyl, n-C14:0) <-> cardiolipin (tetratetradecanoyl, n-C14:0) + Glycerol  (cytoplasm)
   Genes: g.3099.peg.1692 or g.3099.peg.3036

24. palmitoyl-cardiolipin synthase (CLPNS160), EC 2.7.8.-
   2 Phosphatidylglycerol (dihexadecanoyl, n-C16:0) <-> cardiolipin (tetrahexadecanoyl, n-C16:0) + Glycerol  (cytoplasm)
   Genes: g.3099.peg.1692 or g.3099.peg.3036

25. anteisopentadecanoyl-cardiolipin synthase (CLPNSAI15), EC 2.7.8.-
   2 Phosphatidylglycerol (12-methyl-tetradecanoyl, anteiso-C15) <-> cardiolipin (12-methyl-tetradecanoyl, anteiso-C15) + Glycerol  (cytoplasm)
   Genes: g.3099.peg.1692 or g.3099.peg.3036

26. anteisoheptadecanoyl-cardiolipin synthase (CLPNSAI17), EC 2.7.8.-
   2 Phosphatidylglycerol (14-methyl-hexadecanoyl, anteiso-C17) <-> cardiolipin (14-methyl-hexadecanoyl, anteiso-C17) + Glycerol  (cytoplasm)
   Genes: g.3099.peg.3036 or g.3099.peg.1692

27. isotetradecanoyl-cardiolipin synthase (CLPNSI14), EC 2.7.8.-
   2 Phosphatidylglycerol (12-methyltridecanoyl, iso-C14) <-> cardiolipin (12-methyl-tridecanoyl, iso-C14) + Glycerol  (cytoplasm)
   Genes: g.3099.peg.3036 or g.3099.peg.1692

28. isopentadecanoyl-cardiolipin synthase (CLPNSI15), EC 2.7.8.-
   2 Phosphatidylglycerol (13-methyltetradecanoyl, iso-C15) <-> cardiolipin (13-methyl-tetradecanoyl, iso-C15) + Glycerol  (cytoplasm)
   Genes: g.3099.peg.3036 or g.3099.peg.1692

29. isohexadecanoyl-cardiolipin synthase (CLPNSI16), EC 2.7.8.-
   2 Phosphatidylglycerol (14-methylpentadecanoyl, iso-C16) <-> cardiolipin (14-methyl-pentadecanoyl, iso-C16) + Glycerol  (cytoplasm)
   Genes: g.3099.peg.3036 or g.3099.peg.1692

30. isoheptadecanoyl-cardiolipin synthase (CLPNSI17), EC 2.7.8.-
   2 Phosphatidylglycerol (15-methyl-hexadecanoyl, iso-C17) <-> cardiolipin (15-methyl-hexadecanoyl, iso-C17) + Glycerol  (cytoplasm)
   Genes: g.3099.peg.1692 or g.3099.peg.3036

31. Glycerol Kinase (GLYK), EC 2.7.1.30
   ATP + Glycerol -> ADP + Glycerol 3-phosphate + H+  (cytoplasm)
   Genes: g.3099.peg.1624

32. glycerol-3-phosphate acyltransferase (C12:0) (G3PAT120), EC 2.3.1.15
   Dodecanoyl-ACP (n-C12:0ACP) + Glycerol 3-phosphate -> 1-acyl-sn-glycerol 3-phosphate(2-) + acyl carrier protein  (cytoplasm)
   Genes: g.3099.peg.3088 and g.3099.peg.2846

33. 1-tetradecanoyl-sn-glycerol 3-phosphate O-acyltransferase (n-C12:0) (AGPAT120), EC 2.3.1.51
   1-acyl-sn-glycerol 3-phosphate(2-) + Dodecanoyl-ACP (n-C12:0ACP) -> acyl carrier protein + 1,2-didodecanoyl-sn-glycerol 3-phosphate  (cytoplasm)
   Genes: g.3099.peg.765

34. CDP-diacylglycerol synthetase (n-C12:0) (DASYN120), EC 2.7.7.41
   CTP + H+ + 1,2-didodecanoyl-sn-glycerol 3-phosphate -> CDP-1,2-didodecanoylglycerol + Diphosphate  (cytoplasm)
   Genes: g.3099.peg.656

35. Phosphatidylserine syntase (n-C12:0) (PSSA120), EC 2.7.8.8
   CDP-1,2-didodecanoylglycerol + L-serine -> CMP + H+ + phosphatidylserine (didodecanoyl, n-C12:0)  (cytoplasm)
   Genes: g.3099.peg.170

36. Phosphatidylserine decarboxylase (n-C12:0) (PSD120), EC 4.1.1.65
   H+ + phosphatidylserine (didodecanoyl, n-C12:0) -> CO2 + phosphatidylethanolamine (didodecanoyl, n-C12:0)  (cytoplasm)
   Genes: g.3099.peg.551

37. glycerol-3-phosphate acyltransferase (C14:0) (G3PAT140), EC 2.3.1.15
   Glycerol 3-phosphate + Myristoyl-ACP (n-C14:0ACP) -> 1-tetradecanoyl-sn-glycerol 3-phosphate + acyl carrier protein  (cytoplasm)
   Genes: g.3099.peg.3088 and g.3099.peg.2846

38. 1-tetradecanoyl-sn-glycerol 3-phosphate O-acyltransferase (n-C14:0) (AGPAT140), EC 2.3.1.51
   1-tetradecanoyl-sn-glycerol 3-phosphate + Myristoyl-ACP (n-C14:0ACP) -> acyl carrier protein + 1,2-ditetradecanoyl-sn-glycerol 3-phosphate  (cytoplasm)
   Genes: g.3099.peg.765

39. glycerol-3-phosphate acyltransferase (C14:1) (G3PAT141), EC 2.3.1.15
   Glycerol 3-phosphate + cis-tetradec-7-enoyl-[acyl-carrier protein] (n-C14:1) -> 1-tetradec-7-enoyl-sn-glycerol 3-phosphate + acyl carrier protein  (cytoplasm)
   Genes: g.3099.peg.3088 and g.3099.peg.2846

40. 1-tetradec-7-enoyl-sn-glycerol 3-phosphate O-acyltransferase (n-C14:1) (AGPAT141), EC 2.3.1.51
   1-tetradec-7-enoyl-sn-glycerol 3-phosphate + cis-tetradec-7-enoyl-[acyl-carrier protein] (n-C14:1) -> acyl carrier protein + 1,2-ditetradec-7-enoyl-sn-glycerol 3-phosphate  (cytoplasm)
   Genes: g.3099.peg.765

41. CDP-diacylglycerol synthetase (n-C14:1) (DASYN141), EC 2.7.7.41
   CTP + H+ + 1,2-ditetradec-7-enoyl-sn-glycerol 3-phosphate -> CDP-1,2-ditetradec-7-enoylglycerol + Diphosphate  (cytoplasm)
   Genes: g.3099.peg.656

42. Phosphatidylserine syntase (n-C14:1) (PSSA141), EC 2.7.8.8
   CDP-1,2-ditetradec-7-enoylglycerol + L-serine -> CMP + H+ + phosphatidylserine (ditetradec-7-enoyl, n-C14:1)  (cytoplasm)
   Genes: g.3099.peg.170

43. Phosphatidylserine decarboxylase (n-C14:1) (PSD141), EC 4.1.1.65
   H+ + phosphatidylserine (ditetradec-7-enoyl, n-C14:1) -> CO2 + phosphatidylethanolamine (ditetradec-7-enoyl, n-C14:1)  (cytoplasm)
   Genes: g.3099.peg.551

44. glycerol-3-phosphate acyltransferase (C16:0) (G3PAT160), EC 2.3.1.15
   Glycerol 3-phosphate + Palmitoyl-ACP (n-C16:0ACP) -> 1-hexadecanoyl-sn-glycerol 3-phosphate + acyl carrier protein  (cytoplasm)
   Genes: g.3099.peg.3088 and g.3099.peg.2846

45. palmitoyl-1-acylglycerol-3-phosphate O-acyltransferase (ACOAAGPAT160), EC 2.3.1.51
   1-hexadecanoyl-sn-glycerol 3-phosphate + Palmitoyl-CoA (n-C16:0CoA) -> CoA + 1,2-dihexadecanoyl-sn-glycerol 3-phosphate  (cytoplasm)
   Genes: g.3099.peg.765

46. CDP-diacylglycerol synthetase (n-C16:0) (DASYN160), EC 2.7.7.41
   CTP + H+ + 1,2-dihexadecanoyl-sn-glycerol 3-phosphate -> CDP-1,2-dihexadecanoylglycerol + Diphosphate  (cytoplasm)
   Genes: g.3099.peg.656

47. Phosphatidylserine syntase (n-C16:0) (PSSA160), EC 2.7.8.8
   CDP-1,2-dihexadecanoylglycerol + L-serine -> CMP + H+ + phosphatidylserine (dihexadecanoyl, n-C16:0)  (cytoplasm)
   Genes: g.3099.peg.170

48. Phosphatidylserine decarboxylase (n-C16:0) (PSD160), EC 4.1.1.65
   H+ + phosphatidylserine (dihexadecanoyl, n-C16:0) -> CO2 + phosphatidylethanolamine (dihexadecanoyl, n-C16:0)  (cytoplasm)
   Genes: g.3099.peg.551

49. 1-hexadecanoyl-sn-glycerol 3-phosphate O-acyltransferase (n-C16:0) (AGPAT160), EC 2.3.1.51
   1-hexadecanoyl-sn-glycerol 3-phosphate + Palmitoyl-ACP (n-C16:0ACP) -> acyl carrier protein + 1,2-dihexadecanoyl-sn-glycerol 3-phosphate  (cytoplasm)
   Genes: g.3099.peg.765

50. glycerol-3-phosphate acyltransferase (C16:1) (G3PAT161), EC 2.3.1.15
   Glycerol 3-phosphate + cis-hexadec-9-enoyl-[acyl-carrier protein] (n-C16:1) -> 1-hexadec-9-enoyl-sn-glycerol 3-phosphate + acyl carrier protein  (cytoplasm)
   Genes: g.3099.peg.3088 and g.3099.peg.2846

51. 1-hexadec-7-enoyl-sn-glycerol 3-phosphate O-acyltransferase (n-C16:1) (AGPAT161), EC 2.3.1.51
   1-hexadec-9-enoyl-sn-glycerol 3-phosphate + cis-hexadec-9-enoyl-[acyl-carrier protein] (n-C16:1) -> acyl carrier protein + 1,2-dihexadec-9-enoyl-sn-glycerol 3-phosphate  (cytoplasm)
   Genes: g.3099.peg.765

52. CDP-diacylglycerol synthetase (n-C16:1) (DASYN161), EC 2.7.7.41
   CTP + H+ + 1,2-dihexadec-9-enoyl-sn-glycerol 3-phosphate -> CDP-1,2-dihexadec-9-enoylglycerol + Diphosphate  (cytoplasm)
   Genes: g.3099.peg.656

53. Phosphatidylserine syntase (n-C16:1) (PSSA161), EC 2.7.8.8
   CDP-1,2-dihexadec-9-enoylglycerol + L-serine -> CMP + H+ + phosphatidylserine (dihexadec-9-enoyl, n-C16:1)  (cytoplasm)
   Genes: g.3099.peg.170

54. Phosphatidylserine decarboxylase (n-C16:1) (PSD161), EC 4.1.1.65
   H+ + phosphatidylserine (dihexadec-9-enoyl, n-C16:1) -> CO2 + phosphatidylethanolamine (dihexadec-9enoyl, n-C16:1)  (cytoplasm)
   Genes: g.3099.peg.551

55. glycerol-3-phosphate acyltransferase (C18:0) (G3PAT180), EC 2.3.1.15
   Glycerol 3-phosphate + Octadecanoyl-ACP (n-C18:0ACP) -> 1-octadecanoyl-sn-glycerol 3-phosphate + acyl carrier protein  (cytoplasm)
   Genes: g.3099.peg.3088 and g.3099.peg.2846

56. 1-octadecanoyl-sn-glycerol 3-phosphate O-acyltransferase (n-C18:0) (AGPAT180), EC 2.3.1.51
   1-octadecanoyl-sn-glycerol 3-phosphate + Octadecanoyl-ACP (n-C18:0ACP) -> acyl carrier protein + 1,2-dioctadecanoyl-sn-glycerol 3-phosphate  (cytoplasm)
   Genes: g.3099.peg.765

57. glycerol-3-phosphate acyltransferase (C18:1) (G3PAT181), EC 2.3.1.15
   Glycerol 3-phosphate + cis-octadec-11-enoyl-[acyl-carrier protein] (n-C18:1) -> 1-octadec-11-enoyl-sn-glycerol 3-phosphate + acyl carrier protein  (cytoplasm)
   Genes: g.3099.peg.3088 and g.3099.peg.2846

58. 1-octadec-7-enoyl-sn-glycerol 3-phosphate O-acyltransferase (n-C18:1) (AGPAT181), EC 2.3.1.51
   1-octadec-11-enoyl-sn-glycerol 3-phosphate + cis-octadec-11-enoyl-[acyl-carrier protein] (n-C18:1) -> acyl carrier protein + 1,2-dioctadec-11-enoyl-sn-glycerol 3-phosphate  (cytoplasm)
   Genes: g.3099.peg.765

59. CDP-diacylglycerol synthetase (n-C18:1) (DASYN181), EC 2.7.7.41
   CTP + H+ + 1,2-dioctadec-11-enoyl-sn-glycerol 3-phosphate -> CDP-1,2-dioctadec-11-enoylglycerol + Diphosphate  (cytoplasm)
   Genes: g.3099.peg.656

60. Phosphatidylserine syntase (n-C18:1) (PSSA181), EC 2.7.8.8
   CDP-1,2-dioctadec-11-enoylglycerol + L-serine -> CMP + H+ + phosphatidylserine (dioctadec-11-enoyl, n-C18:1)  (cytoplasm)
   Genes: g.3099.peg.170

61. Phosphatidylserine decarboxylase (n-C18:1) (PSD181), EC 4.1.1.65
   H+ + phosphatidylserine (dioctadec-11-enoyl, n-C18:1) -> CO2 + phosphatidylethanolamine (dioctadec-11-enoyl, n-C18:1)  (cytoplasm)
   Genes: g.3099.peg.551

62. anteisopentadecanoyl-glycerol-3-phosphate O-acyltransferase (G3PATAI15), EC 2.3.1.15
   fa4coa,Anteiso-C15:0 CoA Anteisopentadecanoyl-CoA + Glycerol 3-phosphate + H+ -> 1-anteisopentadecanoyl-sn-glycerol 3-phosphate (12-methyl-tetradecanoyl, anteiso-C15) + CoA  (cytoplasm)
   Genes: g.3099.peg.3088 and g.3099.peg.2846

63. anteisopentadecanoyl-1-acylglycerol-3-phosphate O-acyltransferase (ACOAAGPATAI15), EC 2.3.1.51
   1-anteisopentadecanoyl-sn-glycerol 3-phosphate (12-methyl-tetradecanoyl, anteiso-C15) + fa4coa,Anteiso-C15:0 CoA Anteisopentadecanoyl-CoA -> CoA + H+ + 1,2-dianteisopentadecanoyl-sn-glycerol 3-phosphate (12-methyl-tetradecanoyl, anteiso-C15)  (cytoplasm)
   Genes: g.3099.peg.765

64. anteisopentadecanoyl-phosphatidate cytidylyltransferase (DASYNAI15), EC 2.7.7.41
   CTP + H+ + 1,2-dianteisopentadecanoyl-sn-glycerol 3-phosphate (12-methyl-tetradecanoyl, anteiso-C15) -> CDP-1,2-dianteisopentadecanoylglycerol (12-methyl-tetradecanoyl, anteiso-C15) + Diphosphate  (cytoplasm)
   Genes: g.3099.peg.656

65. anteisopentadecanoyl-CDPdiacylglycerol-serine O-phosphatidyltransferase (PSSAAI15), EC 2.7.8.8
   CDP-1,2-dianteisopentadecanoylglycerol (12-methyl-tetradecanoyl, anteiso-C15) + L-serine -> CMP + H+ + Phosphatidylserine (12-methyl-tetradecanoyl, anteiso-C15)  (cytoplasm)
   Genes: g.3099.peg.170

66. anteisopentadecanoyl-phosphatidylserine decarboxylase (PSDAI15), EC 4.1.1.65
   H+ + Phosphatidylserine (12-methyl-tetradecanoyl, anteiso-C15) -> CO2 + Phosphatidylethanolamine (12-methyl-tetradecanoyl, anteiso-C15)  (cytoplasm)
   Genes: g.3099.peg.551

67. anteisoheptadecanoyl-glycerol-3-phosphate O-acyltransferase (G3PATAI17), EC 2.3.1.15
   fa12coa,Anteiso-C17:0 CoA Anteisoheptadecanoyl-CoA + Glycerol 3-phosphate -> 1-anteisoheptadecanoyl-sn-glycerol 3-phosphate (14-methyl-hexadecanoyl, anteiso-C17) + CoA  (cytoplasm)
   Genes: g.3099.peg.3088 and g.3099.peg.2846

68. anteisoheptadecanoyl-1-acylglycerol-3-phosphate O-acyltransferase (ACOAAGPATAI17), EC 2.3.1.51
   1-anteisoheptadecanoyl-sn-glycerol 3-phosphate (14-methyl-hexadecanoyl, anteiso-C17) + fa12coa,Anteiso-C17:0 CoA Anteisoheptadecanoyl-CoA -> CoA + 1,2-dianteisoheptadecanoyl-sn-glycerol 3-phosphate (14-methyl-hexadecanoyl, anteiso-C17)  (cytoplasm)
   Genes: g.3099.peg.765

69. anteisoheptadecanoyl-phosphatidate cytidylyltransferase (DASYNAI17), EC 2.7.7.41
   CTP + H+ + 1,2-dianteisoheptadecanoyl-sn-glycerol 3-phosphate (14-methyl-hexadecanoyl, anteiso-C17) -> CDP-1,2-dianteisoheptadecanoylglycerol (14-methyl-hexadecanoyl, anteiso-C17) + Diphosphate  (cytoplasm)
   Genes: g.3099.peg.656

70. anteisoheptadecanoyl-CDPdiacylglycerolsn-glycerol-3-phosphate 3-phosphatidyltransferase (PGSAAI17), EC 2.7.8.5
   CDP-1,2-dianteisoheptadecanoylglycerol (14-methyl-hexadecanoyl, anteiso-C17) + Glycerol 3-phosphate -> CMP + H+ + Phosphatidylglycerophosphate (14-methyl-hexadecanoyl, anteiso-C17)  (cytoplasm)
   Genes: unknown gene

71. anteisoheptadecanoyl-Phosphatidylglycerophosphate phosphohydrolase (PGPPAI17), EC 3.1.3.27
   H2O + Phosphatidylglycerophosphate (14-methyl-hexadecanoyl, anteiso-C17) -> Phosphatidylglycerol (14-methyl-hexadecanoyl, anteiso-C17) + phosphate  (cytoplasm)
   Genes: unknown gene

72. anteisoheptadecanoyl-CDPdiacylglycerol-serine O-phosphatidyltransferase (PSSAAI17), EC 2.7.8.8
   CDP-1,2-dianteisoheptadecanoylglycerol (14-methyl-hexadecanoyl, anteiso-C17) + L-serine -> CMP + H+ + Phosphatidylserine (14-methyl-hexadecanoyl, anteiso-C17)  (cytoplasm)
   Genes: g.3099.peg.170

73. anteisoheptadecanoyl-phosphatidylserine decarboxylase (PSDAI17), EC 4.1.1.65
   H+ + Phosphatidylserine (14-methyl-hexadecanoyl, anteiso-C17) -> CO2 + Phosphatidylethanolamine (14-methyl-hexadecanoyl, anteiso-C17)  (cytoplasm)
   Genes: g.3099.peg.551

74. isotetradecanoyl-glycerol-3-phosphate O-acyltransferase (G3PATI14), EC 2.3.1.15
   Glycerol 3-phosphate + H+ + fa1coa,Iso-C14:0 CoA Isotetradecanoyl-CoA -> 1-isotetradecanoyl-sn-glycerol 3-phosphate (12-methyl-tridecanoyl, iso-C14) + CoA  (cytoplasm)
   Genes: g.3099.peg.3088 and g.3099.peg.2846

75. isotetradecanoyl-1-acylglycerol-3-phosphate O-acyltransferase (ACOAAGPATI14), EC 2.3.1.51
   1-isotetradecanoyl-sn-glycerol 3-phosphate (12-methyl-tridecanoyl, iso-C14) + fa1coa,Iso-C14:0 CoA Isotetradecanoyl-CoA -> CoA + H+ + 1,2-diisotetradecanoyl-sn-glycerol 3-phosphate (12-methyl-tridecanoyl, iso-C14)  (cytoplasm)
   Genes: g.3099.peg.765

76. isotetradecanoyl-phosphatidate cytidylyltransferase (DASYNI14), EC 2.7.7.41
   CTP + H+ + 1,2-diisotetradecanoyl-sn-glycerol 3-phosphate (12-methyl-tridecanoyl, iso-C14) -> CDP-1,2-diisotetradecanoylglycerol (12-methyl-tridecanoyl, iso-C14) + Diphosphate  (cytoplasm)
   Genes: g.3099.peg.656

77. isotetradecanoyl-CDPdiacylglycerol-serine O-phosphatidyltransferase (PSSAI14), EC 2.7.8.8
   CDP-1,2-diisotetradecanoylglycerol (12-methyl-tridecanoyl, iso-C14) + L-serine -> CMP + H+ + Phosphatidylserine (12-methyl-tridecanoyl, iso-C14)  (cytoplasm)
   Genes: g.3099.peg.170

78. isotetradecanoyl-phosphatidylserine decarboxylase (PSDI14), EC 4.1.1.65
   H+ + Phosphatidylserine (12-methyl-tridecanoyl, iso-C14) -> CO2 + Phosphatidylethanolamine (12-methyl-tridecanoyl, iso-C14)  (cytoplasm)
   Genes: g.3099.peg.551

79. isopentadecanoyl-glycerol-3-phosphate O-acyltransferase (G3PATI15), EC 2.3.1.15
   Glycerol 3-phosphate + H+ + fa3coa,Iso-C15:0 CoA Isopentadecanoyl-CoA -> 1-isopentadecanoyl-sn-glycerol 3-phosphate (13-methyl-tetradecanoyl, iso-C15) + CoA  (cytoplasm)
   Genes: g.3099.peg.2846 and g.3099.peg.3088

80. isopentadecanoyl-1-acylglycerol-3-phosphate O-acyltransferase (ACOAAGPATI15), EC 2.3.1.51
   1-isopentadecanoyl-sn-glycerol 3-phosphate (13-methyl-tetradecanoyl, iso-C15) + fa3coa,Iso-C15:0 CoA Isopentadecanoyl-CoA -> CoA + H+ + 1,2-diisopentadecanoyl-sn-glycerol 3-phosphate (13-methyl-tetradecanoyl, iso-C15)  (cytoplasm)
   Genes: g.3099.peg.765

81. isopentadecanoyl-phosphatidate cytidylyltransferase (DASYNI15), EC 2.7.7.41
   CTP + H+ + 1,2-diisopentadecanoyl-sn-glycerol 3-phosphate (13-methyl-tetradecanoyl, iso-C15) -> CDP-1,2-diisopentadecanoylglycerol (13-methyl-tetradecanoyl, iso-C15) + Diphosphate  (cytoplasm)
   Genes: g.3099.peg.656

82. isopentadecanoyl-CDPdiacylglycerol-serine O-phosphatidyltransferase (PSSAI15), EC 2.7.8.8
   CDP-1,2-diisopentadecanoylglycerol (13-methyl-tetradecanoyl, iso-C15) + L-serine -> CMP + H+ + Phosphatidylserine (13-methyl-tetradecanoyl, iso-C15)  (cytoplasm)
   Genes: g.3099.peg.170

83. isopentadecanoyl-phosphatidylserine decarboxylase (PSDI15), EC 4.1.1.65
   H+ + Phosphatidylserine (13-methyl-tetradecanoyl, iso-C15) -> CO2 + Phosphatidylethanolamine (13-methyl-tetradecanoyl, iso-C15)  (cytoplasm)
   Genes: g.3099.peg.551

84. isohexadecanoyl-glycerol-3-phosphate O-acyltransferase (G3PATI16), EC 2.3.1.15
   Glycerol 3-phosphate + H+ + fa6coa,Iso-C16:0 CoA Isohexadecanoyl-CoA -> 1-isohexadecanoyl-sn-glycerol 3-phosphate (14-methyl-pentadecanoyl, iso-C16) + CoA  (cytoplasm)
   Genes: g.3099.peg.2846 and g.3099.peg.3088

85. isohexadecanoyl-1-acylglycerol-3-phosphate O-acyltransferase (ACOAAGPATI16), EC 2.3.1.51
   1-isohexadecanoyl-sn-glycerol 3-phosphate (14-methyl-pentadecanoyl, iso-C16) + fa6coa,Iso-C16:0 CoA Isohexadecanoyl-CoA -> CoA + H+ + 1,2-diisohexadecanoyl-sn-glycerol 3-phosphate (14-methyl-pentadecanoyl, iso-C16)  (cytoplasm)
   Genes: g.3099.peg.765

86. isohexadecanoyl-phosphatidate cytidylyltransferase (DASYNI16), EC 2.7.7.41
   CTP + H+ + 1,2-diisohexadecanoyl-sn-glycerol 3-phosphate (14-methyl-pentadecanoyl, iso-C16) -> CDP-1,2-diisohexadecanoylglycerol (14-methyl-pentadecanoyl, iso-C16) + Diphosphate  (cytoplasm)
   Genes: g.3099.peg.656

87. isohexadecanoyl-CDPdiacylglycerol-serine O-phosphatidyltransferase (PSSAI16), EC 2.7.8.8
   CDP-1,2-diisohexadecanoylglycerol (14-methyl-pentadecanoyl, iso-C16) + L-serine -> CMP + H+ + Phosphatidylserine (14-methyl-pentadecanoyl, iso-C16)  (cytoplasm)
   Genes: g.3099.peg.170

88. isohexadecanoyl-phosphatidylserine decarboxylase (PSDI16), EC 4.1.1.65
   H+ + Phosphatidylserine (14-methyl-pentadecanoyl, iso-C16) -> CO2 + Phosphatidylethanolamine (14-methyl-pentadecanoyl, iso-C16)  (cytoplasm)
   Genes: g.3099.peg.551

89. isoheptadecanoyl-glycerol-3-phosphate O-acyltransferase (G3PATI17), EC 2.3.1.15
   Glycerol 3-phosphate + fa11coa, Iso-C17:0 CoA Isoheptadecanoyl-CoA -> 1-isoheptadecanoyl-sn-glycerol 3-phosphate (15-methyl-hexadecanoyl, iso-C17) + CoA  (cytoplasm)
   Genes: g.3099.peg.2846 and g.3099.peg.3088

90. isoheptadecanoyl-1-acylglycerol-3-phosphate O-acyltransferase (ACOAAGPATI17), EC 2.3.1.51
   1-isoheptadecanoyl-sn-glycerol 3-phosphate (15-methyl-hexadecanoyl, iso-C17) + fa11coa, Iso-C17:0 CoA Isoheptadecanoyl-CoA -> CoA + 1,2-diisoheptadecanoyl-sn-glycerol 3-phosphate (15-methyl-hexadecanoyl, iso-C17)  (cytoplasm)
   Genes: g.3099.peg.765

91. isoheptadecanoyl-phosphatidate cytidylyltransferase (DASYNI17), EC 2.7.7.41
   CTP + H+ + 1,2-diisoheptadecanoyl-sn-glycerol 3-phosphate (15-methyl-hexadecanoyl, iso-C17) -> CDP-1,2-diisoheptadecanoylglycerol (15-methyl-hexadecanoyl, iso-C17) + Diphosphate  (cytoplasm)
   Genes: g.3099.peg.656

92. isoheptadecanoyl-CDPdiacylglycerolsn-glycerol-3-phosphate 3-phosphatidyltransferase (PGSAI17), EC 2.7.8.5
   CDP-1,2-diisoheptadecanoylglycerol (15-methyl-hexadecanoyl, iso-C17) + Glycerol 3-phosphate -> CMP + H+ + Phosphatidylglycerophosphate (15-methyl-hexadecanoyl, iso-C17)  (cytoplasm)
   Genes: unknown gene

93. isoheptadecanoyl-Phosphatidylglycerophosphate phosphohydrolase (PGPPI17), EC 3.1.3.27
   H2O + Phosphatidylglycerophosphate (15-methyl-hexadecanoyl, iso-C17) -> Phosphatidylglycerol (15-methyl-hexadecanoyl, iso-C17) + phosphate  (cytoplasm)
   Genes: unknown gene

94. isoheptadecanoyl-CDPdiacylglycerol-serine O-phosphatidyltransferase (PSSAI17), EC 2.7.8.8
   CDP-1,2-diisoheptadecanoylglycerol (15-methyl-hexadecanoyl, iso-C17) + L-serine -> CMP + H+ + Phosphatidylserine (15-methyl-hexadecanoyl, iso-C17)  (cytoplasm)
   Genes: g.3099.peg.170

95. isoheptadecanoyl-phosphatidylserine decarboxylase (PSDI17), EC 4.1.1.65
   H+ + Phosphatidylserine (15-methyl-hexadecanoyl, iso-C17) -> CO2 + Phosphatidylethanolamine (15-methyl-hexadecanoyl, iso-C17)  (cytoplasm)
   Genes: g.3099.peg.551

96. Glycerol-3-Phosphate Dehydrogenase (NAD) (G3PD1), EC 1.1.1.94
   Glycerol 3-phosphate + NAD+ <-> Dihydroxyacetone phosphate + H+ + NADH  (cytoplasm)
   Genes: g.3099.peg.2685 or g.3099.peg.2685

97. Alkaline Phosphatase (ALKP), EC 3.1.3.1
   Dihydroxyacetone phosphate + H2O -> glycerone + phosphate  (cytoplasm)
   Genes: g.3099.peg.1230

98. glycerol-3-phosphate dehydrogenase (NADP) (G3PD2), EC 1.1.1.94
   Glycerol 3-phosphate + NADP+ <-> Dihydroxyacetone phosphate + H+ + NADPH  (cytoplasm)
   Genes: g.3099.peg.2685 or g.3099.peg.2685

99. glycerol 3 phosphate dehydrogenase FAD irreversible (G3PD8i)
   FAD + Glycerol 3-phosphate -> Dihydroxyacetone phosphate + FADH2  (cytoplasm)
   Genes: g.3099.peg.2390

100. Phosphatidylserine syntase (n-C18:0) (PSSA180), EC 2.7.8.8
   CDP-1,2-dioctadecanoylglycerol + L-serine -> CMP + H+ + phosphatidylserine (dioctadecanoyl, n-C18:0)  (cytoplasm)
   Genes: g.3099.peg.170

101. Phosphatidylserine decarboxylase (n-C18:0) (PSD180), EC 4.1.1.65
   H+ + phosphatidylserine (dioctadecanoyl, n-C18:0) -> CO2 + phosphatidylethanolamine (dioctadecanoyl, n-C18:0)  (cytoplasm)
   Genes: g.3099.peg.551

102. Glycerophosphodiester Phosphodiesterase (Glycerophosphocholine) (GPDDA1), EC 3.1.4.2, 3.1.4.46
   sn-Glycero-3-phosphocholine + H2O -> Choline + Glycerol 3-phosphate + H+  (cytoplasm)
   Genes: g.3099.peg.886 or g.3099.peg.1436 or g.3099.peg.2283 or g.3099.peg.1402 or g.3099.peg.2430 or g.3099.peg.1078 or g.3099.peg.278 or g.3099.peg.1310

103. Glycerophosphodiester phosphodiesterase (Glycerophosphoethanolamine) (GPDDA2), EC 3.1.4.46
   sn-Glycero-3-phosphoethanolamine + H2O -> Ethanolamine + Glycerol 3-phosphate + H+  (cytoplasm)
   Genes: g.3099.peg.1402 or g.3099.peg.2283 or g.3099.peg.1436 or g.3099.peg.886 or g.3099.peg.1310 or g.3099.peg.1078 or g.3099.peg.278 or g.3099.peg.2430

104. Glycerophosphodiester phosphodiesterase (Glycerophosphoglycerol) (GPDDA4), EC 3.1.4.46
   Glycerophosphoglycerol + H2O -> Glycerol 3-phosphate + Glycerol + H+  (cytoplasm)
   Genes: g.3099.peg.886 or g.3099.peg.1436 or g.3099.peg.2283 or g.3099.peg.1402 or g.3099.peg.2430 or g.3099.peg.278 or g.3099.peg.1078 or g.3099.peg.1310

105. Phosphoethanolamine Cytidyltransferase (PETHCT), EC 2.7.7.14
   CTP + O-phosphonatoethanaminium(1-) + H+ -> CDP-ethanolamine(1-) + Diphosphate  (cytoplasm)
   Genes: g.3099.peg.1420

Genes: g.3099.peg.1219, g.3099.peg.765, g.3099.peg.1230, g.3099.peg.1692, g.3099.peg.3036, g.3099.peg.656, g.3099.peg.3088, g.3099.peg.2846, g.3099.peg.2685, g.3099.peg.2390, g.3099.peg.1624, g.3099.peg.886, g.3099.peg.1436, g.3099.peg.2283, g.3099.peg.1402, g.3099.peg.2430, g.3099.peg.1078, g.3099.peg.278, g.3099.peg.1310, g.3099.peg.1420, g.3099.peg.551, g.3099.peg.170